Phenylalanine metabolism in Sulfurimonas denitrificans (strain ATCC 33889 / DSM 1251)
Subsystem of Path2Models BMID000000141216, a genome-scale metabolic model of Sulfurimonas denitrificans (strain ATCC 33889 / DSM 1251). It holds 6 reactions and 6 genes.
The model assigns no subsystems; reactions are grouped by the KEGG pathway of their KEGG reaction, so a group may be only a fragment of its pathway. Arrows are two-way because the pipeline did not curate directions.

1. L-Phenylalanine:2-oxoglutarate aminotransferase (MNXR32168_i), EC 2.6.1.1, 2.6.1.24, 2.6.1.42, 2.6.1.5, 2.6.1.57, 2.6.1.58, 2.6.1.60, 2.6.1.7, 2.6.1.9
   2-oxoglutarate + L-phenylalanine <=> keto-phenylpyruvate + L-glutamate  (intracellular)
   Genes: Suden_0471 or Suden_1134 or MetaCyc_GH9P_1178_MONOMER or MetaCyc_GH9P_1960_MONOMER
   KEGG R00694

2. L-phenylalanine:NAD+ oxidoreductase (deaminating) (MNXR7121_i), EC 1.4.1.20, 1.4.1.9
   H2O + NAD(+) + L-phenylalanine <=> H(+) + NADH(2-) + NH4(+) + keto-phenylpyruvate  (intracellular)
   Genes: Suden_0471 or Suden_1134
   KEGG R00688

3. acetaldehyde:NAD+ oxidoreductase (CoA-acetylating) (MNXR353_i), EC 1.2.1.10
   H(+) + NADH(2-) + acetyl-CoA(4-) <=> CoA + acetaldehyde + NAD(+)  (intracellular)
   Genes: MetaCyc_GH9P_1954_MONOMER
   KEGG R00228

4. L-Phenylalanine:oxygen oxidoreductase (deaminating) (MNXR10200_i), EC 1.4.3.2
   H2O + dioxygen + L-phenylalanine <=> NH4(+) + keto-phenylpyruvate + hydrogen peroxide  (intracellular)
   Genes: Suden_0471 or Suden_1134
   KEGG R00689

5. L-phenylalanine:pyruvate aminotransferase (MNXR8072_i), EC 2.6.1.58
   pyruvate + L-phenylalanine <=> keto-phenylpyruvate + L-alanine zwitterion  (intracellular)
   Genes: Suden_0471 or Suden_1134
   KEGG R00692

6. R09840 (MNXR19042_i), EC 3.1.2.-
   H2O + phenylacetyl-CoA(4-) <=> H(+) + CoA + phenylacetate  (intracellular)
   Genes: Suden_0849
   KEGG R09840